Fatty acid activation in an organism or community that the file does not name
Subsystem of 868 (emmaatlls/git_repository_emma), a genome-scale metabolic model of an organism or community that the file does not name. It holds 6 reactions and 4 genes.
The model file names no subsystems; reactions are grouped by the subsystem or pathway that their identifiers have in BiGG, VMH, KEGG or MetaCyc, so a group may be only a fragment of its pathway.

- ATP + Coenzyme A + Hexadecanoate (n-C16:0) -> AMP + Palmitoyl-CoA (n-C16:0CoA) + Diphosphate in the cytosol. Fatty acid  CoA ligase  hexadecanoate (EC 6.2.1.3), encoded by NCJNGA_00470 or NCJNGA_01538 or NCJNGA_02888 or NCJNGA_04208.
- ATP + Coenzyme A + Hexadecenoate (n-C16:1) -> AMP + Hexadecenoyl-CoA (n-C16:1CoA) + Diphosphate in the cytosol. Fatty acid  CoA ligase  hexadecenoate, encoded by NCJNGA_00470 or NCJNGA_01538 or NCJNGA_02888 or NCJNGA_04208.
- ATP + Coenzyme A + Octadecanoate (n-C18:0) -> AMP + Diphosphate + Stearoyl-CoA (n-C18:0CoA) in the cytosol. Fatty acid  CoA ligase  octadecanoate (EC 6.2.1.3), encoded by NCJNGA_00470 or NCJNGA_04208.
- ATP + Coenzyme A + Octadecenoate (n-C18:1) -> AMP + Octadecenoyl-CoA (n-C18:1CoA) + Diphosphate in the cytosol. Fatty acid  CoA ligase  octadecenoate, encoded by NCJNGA_00470 or NCJNGA_01538 or NCJNGA_02888 or NCJNGA_04208.
- ATP + Coenzyme A + Linoleic acid (all cis C18:2) n-6 -> AMP + Linoleic coenzyme A + Diphosphate in the cytosol. Linoleic acid:CoA ligase (AMP-forming) (EC 6.2.1.3), encoded by NCJNGA_00470 or NCJNGA_04208.
- ATP + Coenzyme A + Octanoate (n-C8:0) -> AMP + Octanoyl-CoA (n-C8:0CoA) + Diphosphate in the cytosol. Fatty-acid--CoA ligase (octanoate) (EC 6.2.1.3), encoded by NCJNGA_00470.